Paracoccus_newNamespaces_cFBA (Riemer1818/cattlelyst_models_2021): D-Alanine metabolism
Organism: Paracoccus denitrificans
3 reactions and 4 genes.
The model file names no subsystems; reactions are grouped by the subsystem or pathway that their identifiers have in BiGG, VMH, KEGG or MetaCyc, so a group may be only a fragment of its pathway.

reaction | equation | compartment | EC | gene rule | PMID
alanine racemase | L-Alanine <-> D-Alanine | cytosol | 5.1.1.1 | fig|266.10.peg.2834 or fig|266.10.peg.4005 | -
D-Alanine:2-oxoglutarate aminotransferase | 2-Oxoglutarate + D-Alanine <-> Pyruvate + D-Glutamate | cytosol | 2.6.1.21 | fig|266.10.peg.4448 or fig|266.10.peg.751 | -
D-AlanineD-Alanine ligase (ADP-forming) | ATP + 2 D-Alanine -> H+ + ADP + Phosphate + Ala-Ala | cytosol | 6.3.2.4 | unknown gene | -